# Biosynthesis of cofactors - Synechococcus sp. KORDI-100 (part 2 of 2)
KEGG pathway synk01240
Organism: Synechococcus sp. KORDI-100 (Prokaryotes > Bacteria > Cyanobacteriota > Synechococcus)
Genes are placed on KEGG's reference pathway by orthology. The organism may not use every step.
Only part of this genome's gene assignments is listed here.

Cobalamin biosynthesis, aerobic, uroporphyrinogen III => precorrin 2 => cobyrinate a,c-diamide (module M00925, partly present)
11) Hydrogenobyrinate a,c diamide => Cob(II)yrinate a,c diamide. Hydrogenobyrinate a,c diamide + Cobalt ion + ATP + H2O <=> Cob(II)yrinate a,c diamide + Orthophosphate + ADP + H+ (R05227, EC 6.6.1.2). Catalysed by cobaltochelatase CobN: KR100_08725.

Riboflavin biosynthesis, plants and bacteria, GTP => riboflavin/FMN/FAD (module M00125, partly present)
1) GTP => 2,5-Diamino-6-(5-phospho-D-ribosylamino)pyrimidin-4(3H)-one. GTP + 4 H2O <=> Formate + 2,5-Diamino-6-(5-phospho-D-ribosylamino)pyrimidin-4(3H)-one + 2 Orthophosphate (R00425, EC 3.5.4.25). Catalysed by 3,4-dihydroxy 2-butanone 4-phosphate synthase / GTP cyclohydrolase II: KR100_08900.
2) 2,5-Diamino-6-(5-phospho-D-ribosylamino)pyrimidin-4(3H)-one => 5-Amino-6-(5'-phosphoribosylamino)uracil. 2,5-Diamino-6-(5-phospho-D-ribosylamino)pyrimidin-4(3H)-one + H2O <=> 5-Amino-6-(5'-phosphoribosylamino)uracil + Ammonia (R03459, EC 3.5.4.26). Catalysed by diaminohydroxyphosphoribosylaminopyrimidine deaminase / 5-amino-6-(5-phosphoribosylamino)uracil reductase: KR100_11485.
3) 5-Amino-6-(5'-phosphoribosylamino)uracil => 5-Amino-6-(5'-phospho-D-ribitylamino)uracil. 5-Amino-6-(5'-phospho-D-ribitylamino)uracil + NADP+ <=> 5-Amino-6-(5'-phosphoribosylamino)uracil + NADPH + H+ (R03458, EC 1.1.1.193). Catalysed by diaminohydroxyphosphoribosylaminopyrimidine deaminase / 5-amino-6-(5-phosphoribosylamino)uracil reductase: KR100_11485.
4) 5-Amino-6-(5'-phospho-D-ribitylamino)uracil => 5-Amino-6-(1-D-ribitylamino)uracil. Reaction R07280.
5) New starting compound: D-Ribulose 5-phosphate => L-3,4-Dihydroxybutan-2-one 4-phosphate. D-Ribulose 5-phosphate <=> L-3,4-Dihydroxybutan-2-one 4-phosphate + Formate (R07281, EC 4.1.99.12). Catalysed by 3,4-dihydroxy 2-butanone 4-phosphate synthase / GTP cyclohydrolase II: KR100_08900.
6) 5-Amino-6-(1-D-ribitylamino)uracil + L-3,4-Dihydroxybutan-2-one 4-phosphate => 6,7-Dimethyl-8-(D-ribityl)lumazine. 5-Amino-6-(1-D-ribitylamino)uracil + L-3,4-Dihydroxybutan-2-one 4-phosphate <=> 6,7-Dimethyl-8-(D-ribityl)lumazine + 2 H2O + Orthophosphate (R04457, EC 2.5.1.78). Catalysed by 6,7-dimethyl-8-ribityllumazine synthase: KR100_01240.
7) 6,7-Dimethyl-8-(D-ribityl)lumazine => Riboflavin. 2 6,7-Dimethyl-8-(D-ribityl)lumazine <=> Riboflavin + 5-Amino-6-(1-D-ribitylamino)uracil (R00066, EC 2.5.1.9). Catalysed by riboflavin synthase: KR100_04615.
8) Riboflavin => FMN. ATP + Riboflavin <=> ADP + FMN (R00549, EC 2.7.1.26). Catalysed by riboflavin kinase / FMN adenylyltransferase: KR100_11575.
9) FMN => FAD. ATP + FMN <=> Diphosphate + FAD (R00161, EC 2.7.7.2). Catalysed by riboflavin kinase / FMN adenylyltransferase: KR100_11575.

Cobalamin biosynthesis, cobyrinate a,c-diamide => cobalamin (module M00122, partly present)
1) Cob(II)yrinate a,c diamide => Adenosyl cobyrinate a,c diamide. 2 ATP + 2 Cob(II)yrinate a,c diamide + [Reduced NADPH---hemoprotein reductase] <=> 2 Triphosphate + 2 Adenosyl cobyrinate a,c diamide + [Oxidized NADPH---hemoprotein reductase] (R12184, EC 2.5.1.17). Catalysed by cob(I)alamin adenosyltransferase: KR100_02710; cob(I)alamin adenosyltransferase: KR100_03465, KR100_05295.
2) Adenosyl cobyrinate a,c diamide => Adenosyl cobyrinate hexaamide. Adenosyl cobyrinate a,c diamide + 4 L-Glutamine + 4 ATP + 4 H2O <=> Adenosyl cobyrinate hexaamide + 4 L-Glutamate + 4 Orthophosphate + 4 ADP (R05225, EC 6.3.5.10). Catalysed by adenosylcobyric acid synthase: KR100_05575.
3) Adenosyl cobyrinate hexaamide => Adenosyl cobinamide. ATP + Adenosyl cobyrinate hexaamide + (R)-1-Aminopropan-2-ol <=> ADP + Orthophosphate + Adenosyl cobinamide (R07302, EC 6.3.1.10). Catalysed by adenosylcobinamide-phosphate synthase: KR100_11880.
4) Adenosyl cobinamide => Adenosyl cobinamide phosphate. Adenosyl cobinamide + ATP <=> Adenosyl cobinamide phosphate + ADP (R05221, EC 2.7.1.156). Catalysed by adenosylcobinamide kinase / adenosylcobinamide-phosphate guanylyltransferase: KR100_08580. Alternatively: Adenosyl cobinamide + GTP <=> Adenosyl cobinamide phosphate + GDP (R06558, EC 2.7.1.156). Catalysed by adenosylcobinamide kinase / adenosylcobinamide-phosphate guanylyltransferase: KR100_08580.
- Alternative to steps 3-4: Adenosyl cobyrinate hexaamide => Adenosyl cobinamide phosphate. Adenosyl cobyrinate hexaamide + D-1-Aminopropan-2-ol O-phosphate + ATP <=> Adenosyl cobinamide phosphate + ADP + Orthophosphate (R06529, EC 6.3.1.10). Catalysed by adenosylcobinamide-phosphate synthase: KR100_11880.
5) Adenosyl cobinamide phosphate => Adenosine-GDP-cobinamide. Adenosyl cobinamide phosphate + GTP <=> Adenosine-GDP-cobinamide + Diphosphate (R05222, EC 2.7.7.62). Catalysed by adenosylcobinamide kinase / adenosylcobinamide-phosphate guanylyltransferase: KR100_08580.
6) New starting compound: Dimethylbenzimidazole => N1-(5-Phospho-alpha-D-ribosyl)-5,6-dimethylbenzimidazole. Reaction R04148.
7) N1-(5-Phospho-alpha-D-ribosyl)-5,6-dimethylbenzimidazole => alpha-Ribazole. Reaction R04594.
8) Adenosine-GDP-cobinamide + alpha-Ribazole => Cobamide coenzyme. Cobamide coenzyme + GMP <=> Adenosine-GDP-cobinamide + alpha-Ribazole (R05223, EC 2.7.8.26). Catalysed by adenosylcobinamide-GDP ribazoletransferase: KR100_02540.

De novo pyrimidine biosynthesis, glutamine (+ PRPP) => UMP (module M00051, partly present)
1) L-Glutamine => Carbamoyl phosphate. 2 ATP + L-Glutamine + HCO3- + H2O <=> 2 ADP + Orthophosphate + L-Glutamate + Carbamoyl phosphate (R00575, EC 6.3.5.5). Catalysed by carbamoyl-phosphate synthase large subunit: carB (KR100_06515); carbamoyl-phosphate synthase small subunit: KR100_08135.
2) Carbamoyl phosphate => N-Carbamoyl-L-aspartate. Carbamoyl phosphate + L-Aspartate <=> Orthophosphate + N-Carbamoyl-L-aspartate (R01397, EC 2.1.3.2). Catalysed by aspartate carbamoyltransferase catalytic subunit: KR100_02830, KR100_07770.
3) N-Carbamoyl-L-aspartate => (S)-Dihydroorotate. (S)-Dihydroorotate + H2O <=> N-Carbamoyl-L-aspartate (R01993, EC 3.5.2.3). Catalysed by dihydroorotase: KR100_05225, KR100_11160.
4) (S)-Dihydroorotate => Orotate. (S)-Dihydroorotate + Quinone <=> Orotate + Hydroquinone (R01868, EC 1.3.5.2). Catalysed by dihydroorotate dehydrogenase: KR100_15235.
5) Orotate + 5-Phospho-alpha-D-ribose 1-diphosphate => Orotidine 5'-phosphate. Orotidine 5'-phosphate + Diphosphate <=> Orotate + 5-Phospho-alpha-D-ribose 1-diphosphate (R01870, EC 2.4.2.10). Catalysed by orotate phosphoribosyltransferase: KR100_02495.
6) Orotidine 5'-phosphate => UMP. Orotidine 5'-phosphate <=> UMP + CO2 (R00965, EC 4.1.1.23). Catalysed by orotidine-5'-phosphate decarboxylase: KR100_13080.

Thiamine biosynthesis, prokaryotes, AIR (+ DXP/glycine) => TMP/TPP (module M00895, partly present)
1) Sulfur-carrier protein => Adenylyl-[sulfur-carrier protein]. Reaction R07459.
2) Adenylyl-[sulfur-carrier protein] => Thiocarboxy-[sulfur-carrier protein]. Reaction R07461.
3) New starting compound: Glycine => Iminoglycine. Glycine + Oxygen <=> Iminoglycine + Hydrogen peroxide (R07463, EC 1.4.3.19). Catalysed by glycine oxidase: KR100_15365.
4) 1-Deoxy-D-xylulose 5-phosphate + Iminoglycine + Thiocarboxy-[sulfur-carrier protein] => 2-[(2R,5Z)-2-Carboxy-4-methylthiazol-5(2H)-ylidene]ethyl phosphate. 1-Deoxy-D-xylulose 5-phosphate + Iminoglycine + Thiocarboxy-[sulfur-carrier protein] <=> 2-[(2R,5Z)-2-Carboxy-4-methylthiazol-5(2H)-ylidene]ethyl phosphate + Sulfur-carrier protein + 2 H2O (R10247, EC 2.8.1.10). Catalysed by thiazole synthase: KR100_01090.
5) 2-[(2R,5Z)-2-Carboxy-4-methylthiazol-5(2H)-ylidene]ethyl phosphate => 2-(2-Carboxy-4-methylthiazol-5-yl)ethyl phosphate. Reaction R09977.
6) New starting compound: Aminoimidazole ribotide => 4-Amino-2-methyl-5-(phosphooxymethyl)pyrimidine. Aminoimidazole ribotide + S-Adenosyl-L-methionine <=> 4-Amino-2-methyl-5-(phosphooxymethyl)pyrimidine + 5'-Deoxyadenosine + L-Methionine + Formate + CO (R03472, EC 4.1.99.17). Catalysed by phosphomethylpyrimidine synthase: KR100_01825.
7) 4-Amino-2-methyl-5-(phosphooxymethyl)pyrimidine => 4-Amino-5-hydroxymethyl-2-methylpyrimidine diphosphate. Reaction R04509.
8) 4-Amino-5-hydroxymethyl-2-methylpyrimidine diphosphate + 2-(2-Carboxy-4-methylthiazol-5-yl)ethyl phosphate => Thiamin monophosphate. 4-Amino-5-hydroxymethyl-2-methylpyrimidine diphosphate + 2-(2-Carboxy-4-methylthiazol-5-yl)ethyl phosphate <=> Thiamin monophosphate + Diphosphate + CO2 (R10712, EC 2.5.1.3). Catalysed by thiamine-phosphate pyrophosphorylase: KR100_11585.
9) Thiamin monophosphate => Thiamin diphosphate. ATP + Thiamin monophosphate <=> ADP + Thiamin diphosphate (R00617, EC 2.7.4.16). Catalysed by thiamine-monophosphate kinase: KR100_00960.

Pyridoxal phosphate biosynthesis, erythrose-4P => pyridoxal-P (module M00124, partly present)
1) D-Erythrose 4-phosphate <=> 4-Phospho-D-erythronate. Reaction R01825.
2) 4-Phospho-D-erythronate <=> 2-Oxo-3-hydroxy-4-phosphobutanoate. Reaction R04210.
3) 2-Oxo-3-hydroxy-4-phosphobutanoate <=> O-Phospho-4-hydroxy-L-threonine. Reaction R05085.
4) O-Phospho-4-hydroxy-L-threonine => 2-Amino-3-oxo-4-phosphonooxybutyrate. O-Phospho-4-hydroxy-L-threonine + NAD+ <=> 2-Amino-3-oxo-4-phosphonooxybutyrate + NADH + H+ (R05681, EC 1.1.1.262). Catalysed by 4-hydroxythreonine-4-phosphate dehydrogenase: KR100_00980.
5) 2-Amino-3-oxo-4-phosphonooxybutyrate => 3-Amino-2-oxopropyl phosphate. 2-Amino-3-oxo-4-phosphonooxybutyrate <=> 3-Amino-2-oxopropyl phosphate + CO2 (R07406, EC 1.1.1.262). Catalysed by 4-hydroxythreonine-4-phosphate dehydrogenase: KR100_00980.
6) 3-Amino-2-oxopropyl phosphate => Pyridoxine phosphate. 3-Amino-2-oxopropyl phosphate + 1-Deoxy-D-xylulose 5-phosphate <=> Pyridoxine phosphate + Orthophosphate + 2 H2O (R05838, EC 2.6.99.2). Catalysed by pyridoxine 5-phosphate synthase: KR100_07320.
7) Pyridoxine phosphate => Pyridoxal phosphate. Pyridoxine phosphate + Oxygen <=> Hydrogen peroxide + Pyridoxal phosphate (R00278, EC 1.4.3.5). Catalysed by pyridoxamine 5'-phosphate oxidase: KR100_06960.

C1-unit interconversion, prokaryotes (module M00140, partly present)
1) Tetrahydrofolate => 5,10-Methylenetetrahydrofolate. 5,10-Methylenetetrahydrofolate + Glycine + H2O <=> Tetrahydrofolate + L-Serine (R00945, EC 2.1.2.1). Catalysed by glycine hydroxymethyltransferase: KR100_02620.
2) 5,10-Methylenetetrahydrofolate <=> 5,10-Methenyltetrahydrofolate. 5,10-Methylenetetrahydrofolate + NADP+ <=> 5,10-Methenyltetrahydrofolate + NADPH (R01220, EC 1.5.1.5). Catalysed by methylenetetrahydrofolate dehydrogenase (NADP+) / methenyltetrahydrofolate cyclohydrolase: KR100_05895.
3) 5,10-Methenyltetrahydrofolate <=> 10-Formyltetrahydrofolate. 5,10-Methenyltetrahydrofolate + H2O <=> 10-Formyltetrahydrofolate + H+ (R01655, EC 3.5.4.9). Catalysed by methylenetetrahydrofolate dehydrogenase (NADP+) / methenyltetrahydrofolate cyclohydrolase: KR100_05895.
4) 10-Formyltetrahydrofolate => Tetrahydrofolate. Reaction R00943.

Further reactions
- Chorismate <=> 4-Hydroxybenzoate. 4-Hydroxybenzoate + Pyruvate <=> Chorismate (R01302, EC 4.1.3.40). Catalysed by chorismate lyase: KR100_00005.
- 4-Hydroxybenzoate + all-trans-Polyprenyl diphosphate => 4-Hydroxy-3-polyprenylbenzoate. all-trans-Polyprenyl diphosphate + 4-Hydroxybenzoate <=> 4-Hydroxy-3-polyprenylbenzoate + Diphosphate (R05000, EC 2.5.1.39). Catalysed by 4-hydroxybenzoate polyprenyltransferase: KR100_04705.
- 4-Hydroxy-3-polyprenylbenzoate => 2-Polyprenylphenol. 2-Polyprenylphenol + CO2 <=> 4-Hydroxy-3-polyprenylbenzoate (R04985, EC 4.1.1.98). Catalysed by 4-hydroxy-3-polyprenylbenzoate decarboxylase: KR100_08020; flavin prenyltransferase: KR100_08490.
- 2-Polyprenyl-6-methoxyphenol => 2-Methoxy-6-all-trans-polyprenyl-1,4-benzoquinol. 2-Polyprenyl-6-methoxyphenol + Oxygen <=> 2-Methoxy-6-all-trans-polyprenyl-1,4-benzoquinol + H2O (R12658, EC 1.14.13.-). Catalysed by 2-octaprenyl-6-methoxyphenol hydroxylase: KR100_06450.
- Coproporphyrin III => Fe-coproporphyrin III. Fe-coproporphyrin III + 2 H+ <=> Coproporphyrin III + Fe2+ (R11329, EC 4.99.1.9). Catalysed by protoporphyrin/coproporphyrin ferrochelatase: KR100_05310.
- D-Fructose 6-phosphate => D-Mannose 6-phosphate. D-Mannose 6-phosphate <=> D-Fructose 6-phosphate (R00772, EC 5.3.1.8). Catalysed by mannose-6-phosphate isomerase: KR100_07360.
- 7,8-Dihydroneopterin => 6-(Hydroxymethyl)-7,8-dihydropterin. 7,8-Dihydroneopterin <=> Glycolaldehyde + 6-(Hydroxymethyl)-7,8-dihydropterin (R03504, EC 4.1.2.25). Catalysed by 7,8-dihydroneopterin aldolase/epimerase/oxygenase: KR100_10965.
- 6-(Hydroxymethyl)-7,8-dihydropterin => Dihydropteroate. 6-(Hydroxymethyl)-7,8-dihydropterin + 4-Aminobenzoate <=> Dihydropteroate + H2O (R03066, EC 2.5.1.15). Catalysed by dihydropteroate synthase: KR100_06480.
- 6-Hydroxymethyl-7,8-dihydropterin diphosphate => Dihydropteroate. 6-Hydroxymethyl-7,8-dihydropterin diphosphate + 4-Aminobenzoate <=> Diphosphate + Dihydropteroate (R03067, EC 2.5.1.15). Catalysed by dihydropteroate synthase: KR100_06480.
- Dihydropteroate => Dihydrofolate. ATP + Dihydropteroate + L-Glutamate <=> ADP + Orthophosphate + Dihydrofolate (R02237, EC 6.3.2.12, 6.3.2.17). Catalysed by dihydrofolate synthase / folylpolyglutamate synthase: KR100_11770.
- UDP-glucose => UDP-glucuronate. UDP-glucose + H2O + 2 NAD+ <=> UDP-glucuronate + 2 NADH + 2 H+ (R00286, EC 1.1.1.22). Catalysed by UDPglucose 6-dehydrogenase: KR100_02290.
- Phosphoenolpyruvate => (2R)-O-Phospho-3-sulfolactate. (2R)-O-Phospho-3-sulfolactate <=> Sulfite + Phosphoenolpyruvate (R07476, EC 4.4.1.19). Catalysed by phosphosulfolactate synthase: KR100_08215.
- (2R)-O-Phospho-3-sulfolactate => (2R)-3-Sulfolactate. (2R)-O-Phospho-3-sulfolactate + H2O <=> (2R)-3-Sulfolactate + Orthophosphate (R05789, EC 3.1.3.71). Catalysed by 2-phosphosulfolactate phosphatase: KR100_08025.
- L-Valine <=> 3-Methyl-2-oxobutanoic acid. L-Valine + 2-Oxoglutarate <=> 3-Methyl-2-oxobutanoic acid + L-Glutamate (R01214, EC 2.6.1.42). Catalysed by branched-chain amino acid aminotransferase: KR100_08720.
- (R)-Pantoate + beta-Alanine => Pantothenate. ATP + (R)-Pantoate + beta-Alanine <=> AMP + Diphosphate + Pantothenate (R02473, EC 6.3.2.1). Catalysed by pantoate ligase / CMP/dCMP kinase: KR100_03595.
- 3-Aminopropanal => beta-Alanine. 3-Aminopropanal + NAD+ + H2O <=> beta-Alanine + NADH + H+ (R00904, EC 1.2.1.3). Catalysed by aldehyde dehydrogenase (NAD+): KR100_03955.
- 8-Amino-7-(carboxyamino)nonanoate => Dethiobiotin. 8-Amino-7-(carboxyamino)nonanoate + ATP <=> Dethiobiotin + ADP + Orthophosphate (R12934, EC 6.3.3.3). Catalysed by dethiobiotin synthetase: KR100_12710.
- gamma-L-Glutamyl-L-cysteine => Glutathione. ATP + gamma-L-Glutamyl-L-cysteine + Glycine <=> ADP + Orthophosphate + Glutathione (R00497, EC 6.3.2.3). Catalysed by glutathione synthase: KR100_15060.
- 2-Methyl-6-solanyl-1,4-benzoquinol => Plastoquinol-9. S-Adenosyl-L-methionine + 2-Methyl-6-solanyl-1,4-benzoquinol <=> S-Adenosyl-L-homocysteine + Plastoquinol-9 (R10709, EC 2.1.1.295). Catalysed by MPBQ/MSBQ methyltransferase: KR100_02995.
- Chorismate => 4-Amino-4-deoxychorismate. Chorismate + L-Glutamine <=> 4-Amino-4-deoxychorismate + L-Glutamate (R01716, EC 2.6.1.85). Catalysed by para-aminobenzoate synthetase component II: KR100_15090; para-aminobenzoate synthetase component I: KR100_00380.
- 2-Methyl-6-phytylquinol => 2,3-Dimethyl-5-phytylquinol. 2-Methyl-6-phytylquinol + S-Adenosyl-L-methionine <=> 2,3-Dimethyl-5-phytylquinol + S-Adenosyl-L-homocysteine (R07501, EC 2.1.1.295). Catalysed by MPBQ/MSBQ methyltransferase: KR100_02995.
- Heme => Heme O. Heme + H2O + trans,trans-Farnesyl diphosphate <=> Heme O + Diphosphate (R07411, EC 2.5.1.141). Catalysed by heme o synthase: KR100_04645.
- Heme O => Heme A. Heme O + H2O + 2 Acceptor <=> Heme A + 2 Reduced acceptor (R07412, EC 1.17.99.9). Catalysed by heme a synthase: KR100_04640.
- GTP => 7,8-Dihydroneopterin 3'-triphosphate. GTP + H2O <=> 7,8-Dihydroneopterin 3'-triphosphate + Formate (R00424, EC 3.5.4.16). Catalysed by GTP cyclohydrolase IA: KR100_05385.
- 7,8-Dihydroneopterin 3'-triphosphate => 6-Pyruvoyltetrahydropterin. 7,8-Dihydroneopterin 3'-triphosphate <=> 6-Pyruvoyltetrahydropterin + Triphosphate (R04286, EC 4.2.3.12). Catalysed by 6-pyruvoyltetrahydropterin/6-carboxytetrahydropterin synthase: KR100_11060, KR100_14535.
- 4-Methyl-5-(2-phosphooxyethyl)thiazole + 4-Amino-5-hydroxymethyl-2-methylpyrimidine diphosphate => Thiamin monophosphate. 4-Amino-5-hydroxymethyl-2-methylpyrimidine diphosphate + 4-Methyl-5-(2-phosphooxyethyl)thiazole <=> Diphosphate + Thiamin monophosphate (R03223, EC 2.5.1.3). Catalysed by thiamine-phosphate pyrophosphorylase: KR100_11585.
- NAD+ => NADP+. ATP + NAD+ <=> ADP + NADP+ (R00104, EC 2.7.1.23). Catalysed by NAD+ kinase: ppnK (KR100_11535), KR100_14885.
- Tetrahydrofolate <=> THF-L-glutamate. ATP + Tetrahydrofolate + L-Glutamate <=> ADP + Orthophosphate + THF-L-glutamate (R00942, EC 6.3.2.17). Catalysed by dihydrofolate synthase / folylpolyglutamate synthase: KR100_11770.
- UDP-glucuronate <=> UDP-D-galacturonate (R01385, EC 5.1.3.6). Catalysed by UDP-glucuronate 4-epimerase: KR100_02295.
- Enzyme N6-(dihydrolipoyl)lysine <=> Enzyme N6-(lipoyl)lysine. Enzyme N6-(dihydrolipoyl)lysine + NAD+ <=> Enzyme N6-(lipoyl)lysine + NADH + H+ (R07618, EC 1.8.1.4). Catalysed by dihydrolipoyl dehydrogenase: KR100_11735.
- L-Methionine => S-Adenosyl-L-methionine. Orthophosphate + Diphosphate + S-Adenosyl-L-methionine <=> ATP + L-Methionine + H2O (R00177, EC 2.5.1.6). Catalysed by S-adenosylmethionine synthetase: KR100_03810.
- Cob(I)alamin => Cobamide coenzyme. ATP + Cob(I)alamin <=> Triphosphate + Cobamide coenzyme (R01492, EC 2.5.1.17). Catalysed by cob(I)alamin adenosyltransferase: KR100_02710; cob(I)alamin adenosyltransferase: KR100_03465, KR100_05295.
- L-Cysteine => [Enzyme]-S-sulfanylcysteine. [Enzyme]-cysteine + L-Cysteine <=> [Enzyme]-S-sulfanylcysteine + L-Alanine (R07460, EC 2.8.1.7). Catalysed by cysteine desulfurase: KR100_08790, KR100_14995.
- Octanoic acid => [Lipoyl-carrier protein E2]-N6-octanoyl-L-lysine. ATP + Octanoic acid + Lipoyl-carrier protein E2 <=> [Lipoyl-carrier protein E2]-N6-octanoyl-L-lysine + AMP + Diphosphate (R12429, EC 6.3.1.20). Catalysed by lipoate---protein ligase: KR100_05400.
- THF-polyglutamate <=> THF-polyglutamate. ATP + THF-polyglutamate(n) + L-Glutamate <=> ADP + Orthophosphate + THF-polyglutamate(n+1) (R04241, EC 6.3.2.17). Catalysed by dihydrofolate synthase / folylpolyglutamate synthase: KR100_11770.

Other genes on the map
- KR100_02365: hypothetical protein [K00950; EC 2.7.6.3]

Modules complete in this genome
- Adenine ribonucleotide biosynthesis, IMP => ADP,ATP (M00049)
- Pyrimidine ribonucleotide biosynthesis, UMP => UDP/UTP,CDP/CTP (M00052)
- NAD biosynthesis, aspartate => quinolinate => NAD (M00115)
- Coenzyme A biosynthesis, pantothenate => CoA (M00120)
- Heme biosynthesis, plants and bacteria, glutamate => heme (M00121)
- Biotin biosynthesis, pimeloyl-ACP/CoA => biotin (M00123)
- Pimeloyl-ACP biosynthesis, BioC-BioH pathway, malonyl-ACP => pimeloyl-ACP (M00572)
- Lipoic acid biosynthesis, plants and bacteria, octanoyl-ACP => dihydrolipoyl-E2/H (M00881)
- Molybdenum cofactor biosynthesis, GTP => molybdenum cofactor (M00880)
